AGORA2 Escherichia coli NCCP15657: Pyrimidine catabolism
Organism: Escherichia coli NCCP15657
16 reactions and 18 genes.

1. ATP:2-deoxy-5-hydroxymethylcytidine-5-diphosphate phosphotransferase
   2-Deoxy-5-hydroxymethylcytidine-5-diphosphate + ATP <-> 2-Deoxy-5-hydroxymethylcytidine-5-triphosphate + ADP  (cytosol)
   Genes: WP_000963837.1

2. Cytosine Deaminase, EC 3.5.4.1
   cytosine + H2O + H+ -> Ammonium + uracil  (cytosol)
   Genes: WAK_RS0118315 or WP_001299008.1
   Rhea 20608; KEGG R00974; MetaNetX MNXR96927

3. Pyrimidine-Nucleoside Phosphorylase (Uracil), EC 2.4.2.2, 2.4.2.3
   phosphate + Uridine <-> alpha-D-Ribose 1-phosphate + uracil  (cytosol)
   Genes: WAK_RS0107920 or WP_000045180.1
   Rhea 24391; KEGG R01876; MetaNetX MNXR103377

4. dCTP aminohydrolase (dUMP-forming)
   dCTP + 2 H2O -> dUMP + Ammonium + Diphosphate  (cytosol)
   Genes: WP_000553555.1 or WAK_RS0109770
   MetaNetX MNXR93919

5. 5-Nucleotidase (dUMP), EC 3.1.3.5, 3.1.3.89
   dUMP + H2O -> Deoxyuridine + phosphate  (cytosol)
   Genes: WAK_RS0119000 or WAK_RS0112575
   Rhea 29358; KEGG R02102; MetaNetX MNXR102028

6. Dihydropyrimidinase (5, 6-Dihydrouracil), EC 3.5.2.2
   5,6-dihydrouracil + H2O -> N-carbamoyl-beta-alaninate + H+  (cytosol)
   Genes: WAK_RS0101905
   Rhea 16124; KEGG R02269; MetaNetX MNXR97432

7. Dihydropyrimidinase (Dihydrothymine), EC 3.5.2.2
   5,6-dihydrothymine + H2O -> 3-Ureidoisobutyrate + H+  (cytosol)
   Genes: WAK_RS0101905
   MetaNetX MNXR97433

8. DUTP Diphosphatase, EC 3.6.1.-, 3.6.1.23, 3.6.1.9
   dUTP + H2O -> dUMP + H+ + Diphosphate  (cytosol)
   Genes: (WAK_RS0106635 or WP_000976070.1) or (WP_000892317.1 or WP_001305111.1 or WAK_RS0114265)
   Rhea 10251; KEGG R02100; MetaNetX MNXR97822

9. 5-Methylcytosine aminohydrolase, EC 3.5.4.1
   5-Methylcytosine + H2O + H+ -> Ammonium + Thymine  (cytosol)
   Genes: WAK_RS0118315 or WP_001299008.1
   MetaNetX MNXR83288

10. Thymidine Phosphorylase, EC 2.4.2.2, 2.4.2.4
   phosphate + Thymidine <-> 2-Deoxy-D-ribose 1-phosphate + Thymine  (cytosol)
   Genes: WAK_RS0102275 or WP_000477811.1
   KEGG R01570; MetaNetX MNXR104887

11. 5-Nucleotidase (UMP), EC 3.1.3.5
   H2O + UMP -> phosphate + Uridine  (cytosol)
   Genes: WAK_RS0119000
   Rhea 29362; KEGG R00963; MetaNetX MNXR102032

12. 5-Nucleotidase (dCMP), EC 3.1.3.5, 3.1.3.89
   dCMP + H2O -> Deoxycytidine + phosphate  (cytosol)
   Genes: WAK_RS0119000
   Rhea 29366; KEGG R01664; MetaNetX MNXR102033

13. Deoxycytidine Deaminase, EC 3.5.4.5
   Deoxycytidine + H2O + H+ -> Deoxyuridine + Ammonium  (cytosol)
   Genes: (WAK_RS0109770 or WP_000553555.1) or WAK_RS0119235
   Rhea 13436; KEGG R02485; MetaNetX MNXR97207

14. 5-Nucleotidase (CMP), EC 3.1.3.5, 3.1.3.91
   CMP + H2O -> Cytidine + phosphate  (cytosol)
   Genes: WAK_RS0119000
   Rhea 29370; KEGG R00511; MetaNetX MNXR102034

15. Cytidine Deaminase, EC 3.5.4.5
   Cytidine + H2O + H+ -> Ammonium + Uridine  (cytosol)
   Genes: (WAK_RS0109770 or WP_000553555.1) or WAK_RS0119235
   Rhea 16072; KEGG R01878; MetaNetX MNXR97039

16. 5-Nucleotidase (dTMP), EC 3.1.3.35, 3.1.3.5, 3.1.3.89
   dTMP + H2O -> phosphate + Thymidine  (cytosol)
   Genes: WAK_RS0119000
   Rhea 11083; KEGG R01569; MetaNetX MNXR102035

Genes: WP_000963837.1, WAK_RS0118315, WP_001299008.1, WAK_RS0109770, WP_000553555.1, WAK_RS0119235, WAK_RS0101905, WAK_RS0106635, WP_000976070.1, WP_000892317.1, WP_001305111.1, WAK_RS0114265, WAK_RS0119000, WAK_RS0112575, WAK_RS0107920, WP_000045180.1, WAK_RS0102275, WP_000477811.1